One subsystem of Path2Models BMID000000140864, a genome-scale metabolic model of Methylobacterium populi (strain ATCC BAA-705 / NCIMB 13946 / BJ001): 62 reactions and 94 genes.
The model assigns no subsystems; reactions are grouped by the KEGG pathway of their KEGG reaction, so a group may be only a fragment of its pathway. Arrows are two-way because the pipeline did not curate directions.

reaction | equation | compartment | EC | gene rule | PMID
L-Glutamate:ammonia ligase (ADP-forming) | H(+) + L-glutamine zwitterion + ADP + phosphate ⇌ NH4(+) + ATP + L-glutamate | intracellular | 6.3.1.2 | glnT [Mpop_1572] or MPOP_RS11640 [Mpop_2332] or glnA [Mpop_2333] or glnT [Mpop_3904] or MPOP_RS11635 [Mpop_2331] or MetaCyc_GHMI_1614_MONOMER or MetaCyc_GHMI_2380_MONOMER or MetaCyc_GHMI_3962_MONOMER or MetaCyc_GHMI_2379_MONOMER | -
L-Glutamine amidohydrolase | H2O + L-glutamine zwitterion ⇌ NH4(+) + L-glutamate | intracellular | 1.4.1.13, 1.4.7.1, 3.5.1.2, 3.5.1.38, 4.3.3.6, 6.3.5.4, 6.3.5.5 | MPOP_RS11635 [Mpop_2331] or glnT [Mpop_1572] or MPOP_RS11640 [Mpop_2332] or glnA [Mpop_2333] or glnT [Mpop_3904] or MetaCyc_GHMI_603_MONOMER or MetaCyc_GHMI_847_MONOMER or MetaCyc_GHMI_1050_MONOMER or MetaCyc_GHMI_1615_MONOMER or MetaCyc_GHMI_3235_MONOMER or MetaCyc_GHMI_3521_MONOMER or MetaCyc_GHMI_2378_MONOMER or MetaCyc_GHMI_3518_MONOMER | -
(S)-1-pyrroline-5-carboxylate:NAD+ oxidoreductase | 2 H2O + (S)-1-pyrroline-5-carboxylate + NAD(+) ⇌ H(+) + NADH(2-) + L-glutamate | intracellular | 1.5.1.-, 1.5.1.12 | putA [Mpop_0395] | -
(S)-1-pyrroline-5-carboxylate:NADP+ oxidoreductase | 2 H2O + (S)-1-pyrroline-5-carboxylate + NADP(+) ⇌ H(+) + NADPH + L-glutamate | intracellular | 1.5.1.12 | putA [Mpop_0395] or MetaCyc_GHMI_399_MONOMER | -
acetyl-CoA:L-glutamate N-acetyltransferase | H(+) + CoA + N-acetyl-L-glutamate(2-) ⇌ acetyl-CoA(4-) + L-glutamate | intracellular | 2.1.4.1, 2.3.1.1 | argJ [Mpop_0390] or MetaCyc_GHMI_394_MONOMER | -
acetyl-CoA:putrescine N-acetyltransferase | H(+) + N-acetylputrescinium + CoA ⇌ putrescine + acetyl-CoA(4-) | intracellular | 2.3.1.57 | speG [Mpop_2827] | -
Agmatine amidinohydrolase | H2O + agmatinium(2+) ⇌ urea + putrescine | intracellular | 3.5.3.11 | speB [Mpop_4397] or MetaCyc_GHMI_4460_MONOMER | -
L-ornithine carboxy-lyase (putrescine-forming) | H(+) + L-ornithinium(1+) ⇌ putrescine + CO(2) | intracellular | 4.1.1.17 | MPOP_RS04670 [Mpop_0934] or MPOP_RS10020 [Mpop_2006] or MetaCyc_GHMI_954_MONOMER | -
Urea amidohydrolase | 2 H(+) + urea + H2O ⇌ CO(2) + 2 NH4(+) | intracellular | 3.5.1.5 | MPOP_RS05690 [Mpop_1135] or ureC [Mpop_1136] or ureC [Mpop_3205] or MPOP_RS15955 [Mpop_3208] or MPOP_RS25300 [Mpop_5112] or MPOP_RS25305 [Mpop_5113] or MPOP_RS25310 [Mpop_5114] or MetaCyc_GHMI_1164_MONOMER or MetaCyc_GHMI_1163_MONOMER or MetaCyc_GHMI_3259_MONOMER or MetaCyc_GHMI_3262_MONOMER or MetaCyc_GHMI_5181_MONOMER or MetaCyc_GHMI_5182_MONOMER or MetaCyc_GHMI_5183_MONOMER | -
urea-1-carboxylate amidohydrolase | 3 H(+) + urea-1-carboxylate + H2O ⇌ 2 CO(2) + 2 NH4(+) | intracellular | 3.5.1.54 | atzF [Mpop_3899] or MetaCyc_GHMI_1751_MONOMER or MetaCyc_GHMI_3957_MONOMER | -
L-arginine carboxy-lyase (agmatine-forming) | H(+) + L-argininium(1+) ⇌ CO(2) + agmatinium(2+) | intracellular | 4.1.1.19 | MetaCyc_GHMI_954_MONOMER | -
N2-succinyl-L-arginine iminohydrolase (decarboxylating) | 2 H(+) + N(2)-(3-carboxylatopropionyl)-L-arginine(1-) + 2 H2O ⇌ N(2)-succinyl-L-ornithinate(1-) + CO(2) + 2 NH4(+) | intracellular | 2.6.1.69, 3.5.3.23 | - | -
ATP:carbamate phosphotransferase | 2 H(+) + carbamoyl phosphate(2-) + ADP ⇌ CO(2) + NH4(+) + ATP | intracellular | 2.7.2.2 | - | -
Carbon-dioxide:ammonia ligase (ADP-forming,carbamate-phosphorylating) | 3 H(+) + carbamoyl phosphate(2-) + 2 ADP + phosphate ⇌ CO(2) + NH4(+) + H2O + 2 ATP | intracellular | 6.3.4.16 | MetaCyc_GHMI_603_MONOMER or MetaCyc_GHMI_1050_MONOMER | -
4-Guanidinobutanamide amidohydrolase | H2O + 4-guanidiniumylbutanamide(1+) ⇌ 4-guanidinobutanoic acid zwitterion + NH4(+) | intracellular | 3.5.1.4 | MPOP_RS17715 [Mpop_3563] or MetaCyc_GHMI_872_MONOMER or MetaCyc_GHMI_1153_MONOMER or MetaCyc_GHMI_1337_MONOMER or MetaCyc_GHMI_3829_MONOMER | -
L-Arginine:4-aminobutanoate amidinotransferase | L-ornithinium(1+) + 4-guanidinobutanoic acid zwitterion ⇌ 4-aminobutanoate + L-argininium(1+) | intracellular | 2.1.4.1 | MPOP_RS18145 [Mpop_3649] | -
4-Aminobutyraldehyde:NAD+ oxidoreductase | H2O + 4-ammoniobutanal + NADP(+) ⇌ 2 H(+) + 4-aminobutanoate + NADPH | intracellular | 1.2.1.3 | MPOP_RS06255 [Mpop_1251] or adh [Mpop_3616] | -
4-aminobutanal:NAD+ 1-oxidoreductase | H2O + 4-ammoniobutanal + NAD(+) ⇌ 2 H(+) + NADH(2-) + 4-aminobutanoate | intracellular | 1.2.1.-, 1.2.1.19, 1.2.1.3 | MPOP_RS06255 [Mpop_1251] or adh [Mpop_3616] | -
4-Guanidinobutanoate amidinohydrolase | urea + 4-aminobutanoate ⇌ 4-guanidinobutanoic acid zwitterion + H2O | intracellular | 3.5.3.7 | MPOP_RS18145 [Mpop_3649] | -
L-Proline:NAD+ 5-oxidoreductase | H(+) + H(+) + NADH(2-) + (S)-1-pyrroline-5-carboxylate ⇌ L-proline + NAD(+) | intracellular | 1.5.1.2, 1.5.99.8 | proC [Mpop_4024] or putA [Mpop_0395] | -
trans-4-Hydroxy-L-proline:NAD+ 5-oxidoreductase | H(+) + H(+) + NADH(2-) + 1-pyrroline-3-hydroxy-5-carboxylate ⇌ NAD(+) + trans-4-hydroxy-L-proline zwitterion | intracellular | 1.5.1.12, 1.5.1.2 | proC [Mpop_4024] | -
trans-4-Hydroxy-L-proline:NADP+ 5-oxidoreductase | H(+) + H(+) + NADPH + 1-pyrroline-3-hydroxy-5-carboxylate ⇌ NADP(+) + trans-4-hydroxy-L-proline zwitterion | intracellular | 1.5.1.12, 1.5.1.2 | proC [Mpop_4024] | -
trans-4-Hydroxy-L-proline:(acceptor) oxidoreductase | H(+) + FADH2 + 1-pyrroline-3-hydroxy-5-carboxylate ⇌ trans-4-hydroxy-L-proline zwitterion + FAD | intracellular | 1.5.-.-, 1.5.1.12, 1.5.99.8 | proC [Mpop_4024] | -
N-acetyl-L-glutamate-5-semialdehyde:NADP+ 5-oxidoreductase (phosphrylating) | H(+) + N-acetyl-L-gamma-glutamyl phosphate(3-) + NADPH ⇌ 2-acetamido-5-oxopentanoate + NADP(+) + phosphate | intracellular | 1.2.1.38 | argC [Mpop_4989] or MetaCyc_GHMI_5057_MONOMER | -
N2-Acetyl-L-ornithine:2-oxoglutarate aminotransferase | 2-oxoglutarate + N(2)-acetyl-L-ornithine zwitterion ⇌ 2-acetamido-5-oxopentanoate + L-glutamate | intracellular | 2.6.1.11 | MPOP_RS22515 [Mpop_4556] or MetaCyc_GHMI_4620_MONOMER | -
N2-Acetyl-L-ornithine:L-glutamate N-acetyltransferase | L-ornithinium(1+) + N-acetyl-L-glutamate(2-) ⇌ N(2)-acetyl-L-ornithine zwitterion + L-glutamate | intracellular | 2.3.1.35 | argJ [Mpop_0390] or argE [Mpop_0439] or MetaCyc_GHMI_394_MONOMER | -
N2-Acetyl-L-ornithine amidohydrolase | H2O + N(2)-acetyl-L-ornithine zwitterion ⇌ L-ornithinium(1+) + acetate | intracellular | 3.5.1.14, 3.5.1.16 | argE [Mpop_0439] or argJ [Mpop_0390] or MetaCyc_GHMI_444_MONOMER | -
L-Arginine:glycine amidinotransferase | L-ornithinium(1+) + guanidinoacetic acid zwitterion ⇌ glycine + L-argininium(1+) | intracellular | 2.1.4.1 | MPOP_RS18145 [Mpop_3649] | -
2-(Nomega-L-arginino)succinate arginine-lyase (fumarate-forming) | L-argininium(1+) + fumarate(2-) ⇌ (N(omega)-L-arginino)succinate(1-) | intracellular | 4.3.2.1 | argH [Mpop_3489] or MetaCyc_GHMI_3545_MONOMER | -
L-Citrulline:L-aspartate ligase (AMP-forming) | H(+) + diphosphate(3-) + AMP + (N(omega)-L-arginino)succinate(1-) ⇌ L-citrulline zwitterion + ATP + L-aspartate(1-) | intracellular | 6.3.4.5 | MPOP_RS11240 [Mpop_2250] or MetaCyc_GHMI_2296_MONOMER | -
N-acetyl-L-citrulline amidohydrolase | H2O + N-acetyl-L-citrullinate ⇌ L-citrulline zwitterion + acetate | intracellular | 3.5.1.16, 3.5.1.- | argE [Mpop_0439] or MetaCyc_GHMI_444_MONOMER | -
N-Acetylputrescine acetylhydrolase | putrescine + acetate ⇌ N-acetylputrescinium + H2O | intracellular | 3.5.1.62 | speG [Mpop_2827] | -
N-Acetylputrescine:oxygen oxidoreductase(deaminating)(flavin-containing) | H(+) + NH4(+) + 4-acetamidobutanal + hydrogen peroxide ⇌ H(+) + N-acetylputrescinium + H2O + dioxygen | intracellular | 1.4.3.4 | MPOP_RS01535 [Mpop_0312] | -
N-(omega)-Hydroxyarginine,NADPH:oxygen oxidoreductase (nitric-oxide-forming) | H(+) + 2 H2O + 2 L-citrulline zwitterion + 2 nitric oxide + NADP(+) ⇌ 2 H(+) + 2 N(omega)-hydroxyarginine + 2 dioxygen + NADPH | intracellular | 1.14.13.165, 1.14.13.39 | MetaCyc_GHMI_2240_MONOMER | -
L-Arginine,NADPH:oxygen oxidoreductase (N-(omega)-hydroxyarginine-forming) | H(+) + dioxygen + NADPH + L-argininium(1+) ⇌ H(+) + N(omega)-hydroxyarginine + H2O + NADP(+) | intracellular | 1.14.13.165, 1.14.13.39 | MetaCyc_GHMI_2240_MONOMER | -
L-Proline:NADP+ 5-oxidoreductase | 2 H(+) + (S)-1-pyrroline-5-carboxylate + NADPH ⇌ L-proline + NADP(+) | intracellular | 1.5.1.2 | proC [Mpop_4024] or putA [Mpop_0395] or MetaCyc_GHMI_4083_MONOMER | -
L-1-Pyrroline-3-hydroxy-5-carboxylate:NADP+ oxidoreductase | 2 H2O + NADP(+) + 1-pyrroline-3-hydroxy-5-carboxylate ⇌ H(+) + 4-hydroxy-L-glutamate(1-) + NADPH | intracellular | 1.5.1.12 | putA [Mpop_0395] | -
L-1-Pyrroline-3-hydroxy-5-carboxylate:NAD+ oxidoreductase | 2 H2O + NAD(+) + 1-pyrroline-3-hydroxy-5-carboxylate ⇌ H(+) + NADH(2-) + 4-hydroxy-L-glutamate(1-) | intracellular | 1.5.1.-, 1.5.1.12 | putA [Mpop_0395] or MetaCyc_GHMI_399_MONOMER | -
L-erythro-4-Hydroxyglutamate:NAD+ oxidoreductase | H2O + L-4-hydroxyglutamate semialdehyde + NAD(+) ⇌ 2 H(+) + NADH(2-) + 4-hydroxy-L-glutamate(1-) | intracellular | 1.5.1.12, 1.5.99.8 | putA [Mpop_0395] | -
L-erythro-4-hydroxyglutamate:2-oxoglutarate aminotransferase | 2-oxoglutarate + 4-hydroxy-L-glutamate(1-) ⇌ L-glutamate + D-4-hydroxy-2-oxoglutarate | intracellular | 2.6.1.1, 2.6.1.23 | MPOP_RS10140 [Mpop_2030] or MPOP_RS04690 [Mpop_0938] | -
D-Aspartate:2-oxoglutarate aminotransferase | 4-hydroxy-L-glutamate(1-) + oxaloacetate ⇌ D-4-hydroxy-2-oxoglutarate + D-aspartate(1-) | intracellular | 2.6.1.21 | MPOP_RS04690 [Mpop_0938] or MPOP_RS10140 [Mpop_2030] | -
D-4-Hydroxy-2-oxoglutarate glyoxylate-lyase | pyruvate + glyoxylate ⇌ D-4-hydroxy-2-oxoglutarate | intracellular | 4.1.1.3, 4.1.2.14, 4.1.3.16 | eda [Mpop_1962] | -
L-Glutamate 5-semialdehyde:NAD+ oxidoreductase | H2O + L-glutamic 5-semialdehyde zwitterion + NAD(+) ⇌ 2 H(+) + NADH(2-) + L-glutamate | intracellular | 1.5.1.12 | putA [Mpop_0395] | -
ATP:L-glutamate 5-phosphotransferase | ATP + L-glutamate ⇌ L-gamma-glutamyl phosphate(2-) + ADP | intracellular | 2.7.2.11 | proB [Mpop_2987] or MetaCyc_GHMI_1836_MONOMER or MetaCyc_GHMI_3041_MONOMER | -
L-glutamate-5-semialdehyde:NADP+ 5-oxidoreductase (phosphorylating) | H(+) + L-gamma-glutamyl phosphate(2-) + NADPH ⇌ L-glutamic 5-semialdehyde zwitterion + NADP(+) + phosphate | intracellular | 1.2.1.41 | MPOP_RS14890 [Mpop_2988] or MetaCyc_GHMI_3042_MONOMER | -
R03314 | H(+) + H2O + (S)-1-pyrroline-5-carboxylate ⇌ L-glutamic 5-semialdehyde zwitterion | intracellular | - | - | -
L-Glutamate:NADP+ oxidoreductase (deaminating) | H2O + NADP(+) + L-glutamate ⇌ H(+) + NH4(+) + 2-oxoglutarate + NADPH | intracellular | 1.4.1.13, 1.4.1.2, 1.4.1.3, 1.4.1.4 | MPOP_RS10140 [Mpop_2030] or gltB [Mpop_3462] or MPOP_RS17235 [Mpop_3465] or MetaCyc_GHMI_3521_MONOMER | -
L-glutamate:NAD+ oxidoreductase (deaminating) | H2O + NAD(+) + L-glutamate ⇌ H(+) + NADH(2-) + NH4(+) + 2-oxoglutarate | intracellular | 1.4.1.2, 1.4.1.3, 1.4.1.4 | MPOP_RS10140 [Mpop_2030] or gltB [Mpop_3462] or MPOP_RS17235 [Mpop_3465] | -
N2-succinyl-L-ornithine:2-oxoglutarate 5-aminotransferase | N(2)-succinyl-L-ornithinate(1-) + 2-oxoglutarate ⇌ N-succinyl-L-glutamic 5-semialdehyde(2-) + L-glutamate | intracellular | 2.6.1.81 | MetaCyc_GHMI_4620_MONOMER | -
N-succinyl-L-glutamate amidohydrolase | succinate(2-) + L-glutamate ⇌ N-(3-carboxylatopropanoyl)-L-glutamate(3-) + H2O | intracellular | 3.5.1.96 | - | -
N-succinyl-L-glutamate 5-semialdehyde:NAD+ oxidoreductase | 2 H(+) + NADH(2-) + N-(3-carboxylatopropanoyl)-L-glutamate(3-) ⇌ N-succinyl-L-glutamic 5-semialdehyde(2-) + H2O + NAD(+) | intracellular | 1.2.1.71 | MetaCyc_GHMI_1279_MONOMER or MetaCyc_GHMI_1285_MONOMER or MetaCyc_GHMI_3672_MONOMER or MetaCyc_GHMI_4788_MONOMER | -
N4-Acetylaminobutanal:NAD+ oxidoreductase | 2 H(+) + NADH(2-) + 4-acetamidobutanoate ⇌ 4-acetamidobutanal + H2O + NAD(+) | intracellular | 1.2.1.3 | MPOP_RS06255 [Mpop_1251] or adh [Mpop_3616] or MetaCyc_GHMI_1279_MONOMER or MetaCyc_GHMI_1285_MONOMER or MetaCyc_GHMI_3672_MONOMER or MetaCyc_GHMI_4788_MONOMER | -
L-ornithine ammonia-lyase (cyclizing; L-proline-forming) | L-ornithinium(1+) ⇌ L-proline + NH4(+) | intracellular | 4.3.1.12 | MPOP_RS14580 [Mpop_2926] or MetaCyc_GHMI_2980_MONOMER | -
Creatinine iminohydrolase | H(+) + creatinine + H2O ⇌ NH4(+) + N-methylhydantoin | intracellular | 3.5.4.1, 3.5.4.21 | MPOP_RS05475 [Mpop_1091] | -
L-proline:(acceptor) oxidoreductase | H(+) + AH2 + (S)-1-pyrroline-5-carboxylate ⇌ L-proline + an oxidized electron acceptor | intracellular | 1.5.99.8 | putA [Mpop_0395] or proC [Mpop_4024] or MetaCyc_GHMI_399_MONOMER | -
L-Arginine,NADPH:oxygen oxidoreductase (nitric-oxide-forming) | 4 H2O + 2 L-citrulline zwitterion + 2 nitric oxide + 3 NADP(+) ⇌ H(+) + 4 dioxygen + 3 NADPH + 2 L-argininium(1+) | intracellular | 1.14.13.165, 1.14.13.39 | MetaCyc_GHMI_2240_MONOMER | -
L-Arginine amidinohydrolase | H2O + L-argininium(1+) ⇌ L-ornithinium(1+) + urea | intracellular | 3.5.3.1 | rocF [Mpop_0515] or MetaCyc_GHMI_520_MONOMER | -
Carbamoyl-phosphate:L-ornithine carbamoyltransferase | H(+) + L-citrulline zwitterion + phosphate ⇌ L-ornithinium(1+) + carbamoyl phosphate(2-) | intracellular | 2.1.3.3 | MetaCyc_GHMI_4621_MONOMER or MetaCyc_GHMI_4773_MONOMER | -
Urea:carbon-dioxide ligase (ADP-forming) | H(+) + urea-1-carboxylate + ADP + phosphate ⇌ urea + ATP + bicarbonate | intracellular | 6.3.4.6 | uca [Mpop_3900] | -
Creatine amidinohydrolase | H2O + creatine zwitterion ⇌ urea + sarcosine | intracellular | 3.5.3.3 | - | -
ATP:N-acetyl-L-glutamate 5-phosphotransferase | ATP + N-acetyl-L-glutamate(2-) ⇌ N-acetyl-L-gamma-glutamyl phosphate(3-) + ADP | intracellular | 2.7.2.8 | argB [Mpop_2297] or MetaCyc_GHMI_2343_MONOMER | -
Creatinine amidohydrolase | creatinine + H2O ⇌ creatine zwitterion | intracellular | 3.5.2.10 | MPOP_RS05530 [Mpop_1102] or MPOP_RS10455 [Mpop_2093] or MPOP_RS19360 [Mpop_3905] or MetaCyc_GHMI_1130_MONOMER or MetaCyc_GHMI_2138_MONOMER or MetaCyc_GHMI_3963_MONOMER | -

Genes: MPOP_RS05690, ureC, MPOP_RS15955, MPOP_RS25300, MPOP_RS25305, MPOP_RS25310, MetaCyc_GHMI_1164_MONOMER, MetaCyc_GHMI_1163_MONOMER, MetaCyc_GHMI_3259_MONOMER, MetaCyc_GHMI_3262_MONOMER, MetaCyc_GHMI_5181_MONOMER, MetaCyc_GHMI_5182_MONOMER, MetaCyc_GHMI_5183_MONOMER, MPOP_RS11240, MetaCyc_GHMI_2296_MONOMER, argH, MetaCyc_GHMI_3545_MONOMER, glnT, MPOP_RS11640, glnA, MPOP_RS11635, MetaCyc_GHMI_1614_MONOMER, MetaCyc_GHMI_2380_MONOMER, MetaCyc_GHMI_3962_MONOMER, MetaCyc_GHMI_2379_MONOMER, MetaCyc_GHMI_603_MONOMER, MetaCyc_GHMI_847_MONOMER, MetaCyc_GHMI_1050_MONOMER, MetaCyc_GHMI_1615_MONOMER, MetaCyc_GHMI_3235_MONOMER, MetaCyc_GHMI_3521_MONOMER, MetaCyc_GHMI_2378_MONOMER, MetaCyc_GHMI_3518_MONOMER, putA, MetaCyc_GHMI_399_MONOMER, MPOP_RS18145, rocF, MetaCyc_GHMI_520_MONOMER, argJ, MetaCyc_GHMI_394_MONOMER, argB, MetaCyc_GHMI_2343_MONOMER, argC, MetaCyc_GHMI_5057_MONOMER, MPOP_RS22515, MetaCyc_GHMI_4620_MONOMER, argE, MetaCyc_GHMI_444_MONOMER, proC, MetaCyc_GHMI_4083_MONOMER, MPOP_RS10140, MPOP_RS04690, eda, MPOP_RS17715, MetaCyc_GHMI_872_MONOMER, MetaCyc_GHMI_1153_MONOMER, MetaCyc_GHMI_1337_MONOMER, MetaCyc_GHMI_3829_MONOMER, speB, MetaCyc_GHMI_4460_MONOMER, MPOP_RS04670, MPOP_RS10020, MetaCyc_GHMI_954_MONOMER, proB, MetaCyc_GHMI_1836_MONOMER, MetaCyc_GHMI_3041_MONOMER, MPOP_RS14890, MetaCyc_GHMI_3042_MONOMER, MPOP_RS06255, adh, speG, MPOP_RS01535, MetaCyc_GHMI_1279_MONOMER, MetaCyc_GHMI_1285_MONOMER, MetaCyc_GHMI_3672_MONOMER, MetaCyc_GHMI_4788_MONOMER, uca, atzF, MetaCyc_GHMI_1751_MONOMER, MetaCyc_GHMI_3957_MONOMER, MPOP_RS14580, MetaCyc_GHMI_2980_MONOMER, MPOP_RS05530, MPOP_RS10455, MPOP_RS19360, MetaCyc_GHMI_1130_MONOMER, MetaCyc_GHMI_2138_MONOMER, MetaCyc_GHMI_3963_MONOMER, MPOP_RS05475, gltB, MPOP_RS17235, MetaCyc_GHMI_4621_MONOMER, MetaCyc_GHMI_4773_MONOMER, MetaCyc_GHMI_2240_MONOMER

Subsystem: Arginine and proline metabolism